cyanidin diglucoside biosynthesis (acyl-glucose dependent) in an organism or community that the file does not name
Subsystem of metaCycRxns (SysBioChalmers/RAVEN), a genome-scale metabolic model of an organism or community that the file does not name. It holds 8 reactions.

- 1-Feruloyl-D-glucose + Cyanidin 3-O-glucoside -> 2-(3,4-dihydroxyphenyl)-3,7-bis(beta-D-glucopyranosyloxy)chromenium-5-olate + Ferulate. cyanidin 3-O-glucoside 7-O-glucosyltransferase (EC 2.4.1.300), no gene assigned. PMID 22673029.
- 2-(3,4-dihydroxyphenyl)-3,7-bis(beta-D-glucopyranosyloxy)chromenium-5-olate + H2O -> Cyanidin 3-O-glucoside + D-Glucose + H+. cyanidin 3,7-diglucoside beta-glucosidase, no gene assigned. PMID 20971893.
- 1-O-4-hydroxybenzoyl-beta-D-glucose + Cyanidin 3-O-glucoside -> 4-Hydroxybenzoate + 2-(3,4-dihydroxyphenyl)-3,7-bis(beta-D-glucopyranosyloxy)chromenium-5-olate. cyanidin 3-O-glucoside 5-O-glucosyltransferase (p-hydroxybenzoate-glucose) (EC 2.4.1.300), no gene assigned. PMID 20971893.
- 1-Feruloyl-D-glucose + Cyanidin 3-O-glucoside -> 2-(3,4-dihydroxyphenyl)-3,5-bis(beta-D-glucopyranosyloxy)chromenium-7-olate + Ferulate. cyanidin 3-O-glucoside 5-O-glucosyltransferase (feruloyl-glucose) (EC 2.4.1.299), no gene assigned. PMID 20971893.
- 2-(3,4-dihydroxyphenyl)-3,5-bis(beta-D-glucopyranosyloxy)chromenium-7-olate + H2O -> Cyanidin 3-O-glucoside + D-Glucose + H+. cyanidine 3,5-diglucoside beta-glucosidase, no gene assigned. PMID 20971893.
- 1-O-(4-hydroxy-3-methoxybenzoyl)-beta-D-glucopyranose + Cyanidin 3-O-glucoside -> 2-(3,4-dihydroxyphenyl)-3,5-bis(beta-D-glucopyranosyloxy)chromenium-7-olate + Vanillate. RXN-13970 (EC 2.4.1.299), no gene assigned. PMID 20971893.
- 1-O-(4-hydroxy-3-methoxybenzoyl)-beta-D-glucopyranose + Cyanidin 3-O-glucoside -> 2-(3,4-dihydroxyphenyl)-3,7-bis(beta-D-glucopyranosyloxy)chromenium-5-olate + Vanillate. 1-O-vanilloyl-beta-D-glucose:cyanidin-3-O-beta-D-glucoside 7-O-beta-D-glucosyltransferase (EC 2.4.1.300), no gene assigned. PMID 20971893.
- 1-O-Sinapoyl-beta-D-glucose + Cyanidin 3-O-glucoside -> 2-(3,4-dihydroxyphenyl)-3,5-bis(beta-D-glucopyranosyloxy)chromenium-7-olate + Sinapate. RXN-13967 (EC 2.4.1.299), no gene assigned. PMID 22048706.